Folate biosynthesis - Proteus mirabilis HI4320
KEGG pathway pmr00790
Organism: Proteus mirabilis HI4320 (Prokaryotes > Bacteria > Enterobacteria > Proteus)
Genes are placed on KEGG's reference pathway by orthology. The organism may not use every step.
Class: Metabolism > Metabolism of cofactors and vitamins

## Tetrahydrofolate biosynthesis, GTP => THF (module M00126, complete in this genome)
Step 1: GTP => Formamidopyrimidine nucleoside triphosphate. GTP + H2O <=> Formamidopyrimidine nucleoside triphosphate (R00428, EC 3.5.4.16). Catalysed by GTP cyclohydrolase IA: folE (PMI0639).
Step 2: Formamidopyrimidine nucleoside triphosphate => 2,5-Diaminopyrimidine nucleoside triphosphate. Formamidopyrimidine nucleoside triphosphate + H2O <=> 2,5-Diaminopyrimidine nucleoside triphosphate + Formate (R05046, EC 3.5.4.16). Catalysed by GTP cyclohydrolase IA: folE.
Step 3: 2,5-Diaminopyrimidine nucleoside triphosphate <=> 2,5-Diamino-6-(5'-triphosphoryl-3',4'-trihydroxy-2'-oxopentyl)-amino-4-oxopyrimidine (R05048, EC 3.5.4.16). Catalysed by GTP cyclohydrolase IA: folE.
Step 4: 2,5-Diamino-6-(5'-triphosphoryl-3',4'-trihydroxy-2'-oxopentyl)-amino-4-oxopyrimidine => 7,8-Dihydroneopterin 3'-triphosphate. 7,8-Dihydroneopterin 3'-triphosphate + H2O <=> 2,5-Diamino-6-(5'-triphosphoryl-3',4'-trihydroxy-2'-oxopentyl)-amino-4-oxopyrimidine (R04639, EC 3.5.4.16). Catalysed by GTP cyclohydrolase IA: folE.
Step 5: 7,8-Dihydroneopterin 3'-triphosphate => Dihydroneopterin phosphate. 7,8-Dihydroneopterin 3'-triphosphate + H2O <=> Dihydroneopterin phosphate + Diphosphate (R04638, EC 3.6.1.67). Catalysed by dihydroneopterin triphosphate diphosphatase: ntpA (PMI1112).
Step 6: Dihydroneopterin phosphate => 7,8-Dihydroneopterin. Reaction R04621. No gene is listed for this step.
* Alternative to steps 5-6: 7,8-Dihydroneopterin 3'-triphosphate => 7,8-Dihydroneopterin. 7,8-Dihydroneopterin 3'-triphosphate + 3 H2O <=> 7,8-Dihydroneopterin + 3 Orthophosphate (R04620, EC 3.1.3.1). Catalysed by alkaline phosphatase: phoA (PMI2500).
Step 7: 7,8-Dihydroneopterin => 6-(Hydroxymethyl)-7,8-dihydropterin. 7,8-Dihydroneopterin <=> Glycolaldehyde + 6-(Hydroxymethyl)-7,8-dihydropterin (R03504, EC 4.1.2.25). Catalysed by 7,8-dihydroneopterin aldolase/epimerase/oxygenase: folB (PMI2363).
Step 8: 6-(Hydroxymethyl)-7,8-dihydropterin => 6-Hydroxymethyl-7,8-dihydropterin diphosphate. ATP + 6-(Hydroxymethyl)-7,8-dihydropterin <=> AMP + 6-Hydroxymethyl-7,8-dihydropterin diphosphate (R03503, EC 2.7.6.3). Catalysed by 2-amino-4-hydroxy-6-hydroxymethyldihydropteridine diphosphokinase: folK (PMI0197).
Step 9: From the product of step 7: 6-(Hydroxymethyl)-7,8-dihydropterin => Dihydropteroate. 6-(Hydroxymethyl)-7,8-dihydropterin + 4-Aminobenzoate <=> Dihydropteroate + H2O (R03066, EC 2.5.1.15). Catalysed by dihydropteroate synthase: folP (PMI3413).
Step 10: From the product of step 8: 6-Hydroxymethyl-7,8-dihydropterin diphosphate => Dihydropteroate. 6-Hydroxymethyl-7,8-dihydropterin diphosphate + 4-Aminobenzoate <=> Diphosphate + Dihydropteroate (R03067, EC 2.5.1.15). Catalysed by dihydropteroate synthase: folP.
Step 11: Dihydropteroate => Dihydrofolate. ATP + Dihydropteroate + L-Glutamate <=> ADP + Orthophosphate + Dihydrofolate (R02237, EC 6.3.2.12, 6.3.2.17). Catalysed by dihydrofolate synthase / folylpolyglutamate synthase: folC (PMI1786).
Step 12: Dihydrofolate <=> Tetrahydrofolate. Tetrahydrofolate + NAD+ <=> Dihydrofolate + NADH + H+ (R00936, EC 1.5.1.3). Catalysed by dihydrofolate reductase: folA (PMI2337). Alternatively: Tetrahydrofolate + NADP+ <=> Dihydrofolate + NADPH + H+ (R00939, EC 1.5.1.3). Catalysed by dihydrofolate reductase: folA.

## PreQ1 biosynthesis, GTP => 7-Aminomethyl-7-deazaguanine (module M00988, complete in this genome)
Step 1: GTP => Formamidopyrimidine nucleoside triphosphate. Reaction R00428 (folE), as in step 1 of module M00126.
Step 2: Formamidopyrimidine nucleoside triphosphate => 2,5-Diaminopyrimidine nucleoside triphosphate. Reaction R05046 (folE), as in step 2 of module M00126.
Step 3: 2,5-Diaminopyrimidine nucleoside triphosphate => 2,5-Diamino-6-(5'-triphosphoryl-3',4'-trihydroxy-2'-oxopentyl)-amino-4-oxopyrimidine. Reaction R05048 (folE), as in step 3 of module M00126.
Step 4: 2,5-Diamino-6-(5'-triphosphoryl-3',4'-trihydroxy-2'-oxopentyl)-amino-4-oxopyrimidine => 7,8-Dihydroneopterin 3'-triphosphate. Reaction R04639 (folE), as in step 4 of module M00126.
Step 5: 7,8-Dihydroneopterin 3'-triphosphate => 6-Carboxy-5,6,7,8-tetrahydropterin. 7,8-Dihydroneopterin 3'-triphosphate + H2O <=> 6-Carboxy-5,6,7,8-tetrahydropterin + Acetaldehyde + Triphosphate (R09959, EC 4.1.2.50). Catalysed by 6-pyruvoyltetrahydropterin/6-carboxytetrahydropterin synthase: PMI2251.
Step 6: 6-Carboxy-5,6,7,8-tetrahydropterin => 7-Carboxy-7-carbaguanine. 6-Carboxy-5,6,7,8-tetrahydropterin <=> 7-Carboxy-7-carbaguanine + Ammonia (R10002, EC 4.3.99.3). Catalysed by 7-carboxy-7-deazaguanine synthase: PMI2252.
Step 7: 7-Carboxy-7-carbaguanine => 7-Cyano-7-carbaguanine. 2 ATP + Ammonia + 7-Carboxy-7-carbaguanine <=> 2 AMP + 2 Diphosphate + 7-Cyano-7-carbaguanine (R09978, EC 6.3.4.20). Catalysed by 7-cyano-7-deazaguanine synthase: PMI0122.
Step 8: 7-Cyano-7-carbaguanine => 7-Aminomethyl-7-carbaguanine. 7-Aminomethyl-7-carbaguanine + 2 NADP+ <=> 7-Cyano-7-carbaguanine + 2 NADPH + 2 H+ (R07605, EC 1.7.1.13). Catalysed by 7-cyano-7-deazaguanine reductase: queF (PMI2296).

## Molybdenum cofactor biosynthesis, GTP => molybdenum cofactor (module M00880, complete in this genome)
Step 1: GTP => (8S)-3',8-Cyclo-7,8-dihydroguanosine 5'-triphosphate. GTP + S-Adenosyl-L-methionine + Reduced acceptor <=> (8S)-3',8-Cyclo-7,8-dihydroguanosine 5'-triphosphate + 5'-Deoxyadenosine + L-Methionine + Acceptor (R09394, EC 4.1.99.22). Catalysed by GTP 3',8-cyclase: moaA (PMI0610).
Step 2: (8S)-3',8-Cyclo-7,8-dihydroguanosine 5'-triphosphate => Precursor Z. (8S)-3',8-Cyclo-7,8-dihydroguanosine 5'-triphosphate + H2O <=> Precursor Z + Diphosphate (R11372, EC 4.6.1.17). Catalysed by cyclic pyranopterin monophosphate synthase: moaC (PMI0611).
Step 3: Precursor Z => Molybdopterin. Precursor Z + 2 Thiocarboxy-[sulfur-carrier protein] <=> Molybdopterin + 2 Sulfur-carrier protein (R09395, EC 2.8.1.12). Catalysed by molybdopterin synthase catalytic subunit: moaE (PMI0613).
Step 4: Molybdopterin => Adenylated molybdopterin. ATP + Molybdopterin <=> Diphosphate + Adenylated molybdopterin (R09726, EC 2.7.7.75). Catalysed by molybdopterin adenylyltransferase: mog (PMI0008).
Step 5: Adenylated molybdopterin => Molybdoenzyme molybdenum cofactor. Adenylated molybdopterin + Molybdate <=> Molybdoenzyme molybdenum cofactor + AMP + H2O (R09735, EC 2.10.1.1). Catalysed by molybdopterin molybdotransferase: moeA (PMI0637).

## Further reactions
* GTP => 2,5-Diamino-6-(5-phospho-D-ribosylamino)pyrimidin-4(3H)-one. GTP + 4 H2O <=> Formate + 2,5-Diamino-6-(5-phospho-D-ribosylamino)pyrimidin-4(3H)-one + 2 Orthophosphate (R00425, EC 3.5.4.25). Catalysed by GTP cyclohydrolase II: ribA (PMI1317).
* 7,8-Dihydroneopterin 3'-triphosphate => 6-Pyruvoyltetrahydropterin. 7,8-Dihydroneopterin 3'-triphosphate <=> 6-Pyruvoyltetrahydropterin + Triphosphate (R04286, EC 4.2.3.12). Catalysed by 6-pyruvoyltetrahydropterin/6-carboxytetrahydropterin synthase: PMI2251.
* 7,8-Dihydroneopterin => 7,8-Dihydroxanthopterin. 7,8-Dihydroneopterin + Oxygen <=> 7,8-Dihydroxanthopterin + Formate + Glycolaldehyde (R11037, EC 1.13.11.81). Catalysed by 7,8-dihydroneopterin aldolase/epimerase/oxygenase: folB.
* 7,8-Dihydroneopterin <=> 7,8-Dihydromonapterin (R11073, EC 5.1.99.8). Catalysed by 7,8-dihydroneopterin aldolase/epimerase/oxygenase: folB.
* 4-(beta-D-Ribofuranosyl)aniline 5'-phosphate + 6-Hydroxymethyl-7,8-dihydropterin diphosphate => N-[(7,8-Dihydropterin-6-yl)methyl]-4-(beta-D-ribofuranosyl)aniline 5'-phosphate. 6-Hydroxymethyl-7,8-dihydropterin diphosphate + 4-(beta-D-Ribofuranosyl)aniline 5'-phosphate <=> N-[(7,8-Dihydropterin-6-yl)methyl]-4-(beta-D-ribofuranosyl)aniline 5'-phosphate + Diphosphate (R10339, EC 2.5.1.105). Catalysed by 7,8-dihydropterin-6-yl-methyl-4-(beta-D-ribofuranosyl)aminobenzene 5'-phosphate synthase: PMI1612.
* Dihydrofolate <=> Folate. Dihydrofolate + NAD+ <=> Folate + NADH + H+ (R02235, EC 1.5.1.3). Catalysed by dihydrofolate reductase: folA.
* Folate => Tetrahydrofolate. Tetrahydrofolate + 2 NAD+ <=> Folate + 2 NADH + 2 H+ (R00937, EC 1.5.1.3). Catalysed by dihydrofolate reductase: folA.
* Tetrahydrofolate <=> THF-L-glutamate. ATP + Tetrahydrofolate + L-Glutamate <=> ADP + Orthophosphate + THF-L-glutamate (R00942, EC 6.3.2.17). Catalysed by dihydrofolate synthase / folylpolyglutamate synthase: folC.
* Folate => Tetrahydrofolate. Tetrahydrofolate + 2 NADP+ <=> Folate + 2 NADPH + 2 H+ (R00940, EC 1.5.1.3). Catalysed by dihydrofolate reductase: folA.
* Dihydrofolate <=> Folate. Dihydrofolate + NADP+ <=> Folate + NADPH + H+ (R02236, EC 1.5.1.3). Catalysed by dihydrofolate reductase: folA.
* 7,8-Dihydrobiopterin => Tetrahydrobiopterin. Tetrahydrobiopterin + NADP+ <=> 7,8-Dihydrobiopterin + NADPH + H+ (R11765, EC 1.5.1.3). Catalysed by dihydrofolate reductase: folA.
* Molybdoenzyme molybdenum cofactor => Guanylyl molybdenum cofactor. Molybdoenzyme molybdenum cofactor + GTP <=> Guanylyl molybdenum cofactor + Diphosphate (R11581, EC 2.7.7.77). Catalysed by molybdenum cofactor guanylyltransferase: mobA (PMI2831).
* Chorismate => 4-Amino-4-deoxychorismate. Chorismate + L-Glutamine <=> 4-Amino-4-deoxychorismate + L-Glutamate (R01716, EC 2.6.1.85). Catalysed by para-aminobenzoate synthetase component II: pabA (PMI2822); para-aminobenzoate synthetase component I: pabB (PMI1605).
* 4-Amino-4-deoxychorismate => 4-Aminobenzoate. 4-Amino-4-deoxychorismate <=> 4-Aminobenzoate + Pyruvate (R05553, EC 4.1.3.38). Catalysed by 4-amino-4-deoxychorismate lyase: pabC (PMI0864).
* THF-polyglutamate <=> THF-polyglutamate. ATP + THF-polyglutamate(n) + L-Glutamate <=> ADP + Orthophosphate + THF-polyglutamate(n+1) (R04241, EC 6.3.2.17). Catalysed by dihydrofolate synthase / folylpolyglutamate synthase: folC.

## Compounds on the reference map, across all species
GTP; Tetrahydrofolate; 5-Phospho-alpha-D-ribose 1-diphosphate; 4-Hydroxybenzoate; Chorismate; Glycolaldehyde; Dihydrobiopterin; Tetrahydrobiopterin; Dihydrofolate; Folate; 4-Aminobenzoate; Sepiapterin; Dihydropteroate; 5,6,7,8-Tetrahydromethanopterin; 6-(Hydroxymethyl)-7,8-dihydropterin; 2,5-Diamino-6-(5-phospho-D-ribosylamino)pyrimidin-4(3H)-one; Pyrimidodiazepine; 7,8-Dihydrobiopterin; THF-polyglutamate; 6-Pyruvoyltetrahydropterin; 6-Lactoyl-5,6,7,8-tetrahydropterin; 6-Hydroxymethyl-7,8-dihydropterin diphosphate; 7,8-Dihydroneopterin; 7,8-Dihydroneopterin 3'-triphosphate; Formamidopyrimidine nucleoside triphosphate; 2,5-Diaminopyrimidine nucleoside triphosphate; Molybdopterin; Dihydroneopterin phosphate; Neopterin; 7,8-Dihydromethanopterin; 2,5-Diamino-6-(5'-triphosphoryl-3',4'-trihydroxy-2'-oxopentyl)-amino-4-oxopyrimidine; Biopterin; THF-L-glutamate; 4-Amino-4-deoxychorismate; 4a-Hydroxytetrahydrobiopterin; 7-Cyano-7-carbaguanine; 7-Aminomethyl-7-carbaguanine; Molybdoenzyme molybdenum cofactor; Precursor Z; Tetrahydrosarcinapterin; Adenylated molybdopterin; Guanylyl molybdenum cofactor; 6-Carboxy-5,6,7,8-tetrahydropterin; 7-Carboxy-7-carbaguanine; L-threo-Tetrahydrobiopterin; 4-(beta-D-Ribofuranosyl)aniline 5'-phosphate; N-[(7,8-Dihydropterin-6-yl)methyl]-4-(beta-D-ribofuranosyl)aniline 5'-phosphate; 7,8-Dihydroneopterin 2'-phosphate; 7,8-Dihydroneopterin 2',3'-cyclic phosphate; 5,6,7,8-Tetrahydromonapterin; 7,8-Dihydromonapterin; 7,8-Dihydroxanthopterin; 7,8-Dihydromonapterin 3'-triphosphate; 4-(beta-D-Ribofuranosyl)phenol 5'-phosphate; (8S)-3',8-Cyclo-7,8-dihydroguanosine 5'-triphosphate; Cytidylyl molybdenum cofactor; Thio-molybdenum cofactor; 6-(1'-Hydroxy-2'-oxopropyl)-tetrahydropterin

## Modules complete in this genome
* Tetrahydrofolate biosynthesis, GTP => THF (M00126)
* Molybdenum cofactor biosynthesis, GTP => molybdenum cofactor (M00880)
* PreQ1 biosynthesis, GTP => 7-Aminomethyl-7-deazaguanine (M00988)

## Related pathways
* Purine metabolism; Benzoate degradation; Phenylalanine, tyrosine and tryptophan biosynthesis; One carbon pool by folate; Methane metabolism
